De Novo Triacylglycerol Biosynthesis TG(i-21:0/i-21:0/i-24:0) (SMP0111482, PW112525)

Organism: Bos taurus
Category: Metabolic

Description:
A triglyceride (TG, triacylglycerol, TAG, or triacylglyceride) is an ester derived from glycerol and three fatty acids. Triglycerides are the main constituents of body fat in humans and other animals, as well as vegetable fat. They are also present in the blood to enable the bidirectional transference of adipose fat and blood glucose from the liver, and are a major component of human skin oils (Wikipedia). De novo biosynthesis of triglycerides is also known as the phosphatidic acid pathway, and it is mainly associated with the liver and adipose tissue. All membrane-localized enzymes are coloured dark green in the image. First, dihydroxyacetone phosphate (or glycerone phosphate) from glycolysis is used by the cytosolic enzyme glycerol-3-phosphate dehydrogenase [NAD(+)] to synthesize sn-glycerol 3-phosphate. Second, the mitochondrial outer membrane enzyme glycerol-3-phosphate acyltransferase esterifies an acyl-group to the sn-1 position of sn-glycerol 3-phosphate to form 1-acyl-sn-glycerol 3-phosphate (lysophosphatidic acid or LPA). The next three steps are localized to the endoplasmic reticulum membrane. The enzyme 1-acyl-sn-glycerol-3-phosphate acyltransferase converts LPA into phosphatidic acid (1,2-diacyl-sn-glycerol 3-phosphate) by esterifying an acyl-group to the sn-2 position of the glycerol backbone. Next, magnesium-dependent phosphatidate phosphatase catalyzes the conversion of phosphatidic acid into diacylglycerol. Last, the enzyme diacylglycerol O-acyltransferase synthesizes triacylglycerol from diacylglycerol and a fatty acyl-CoA.

Proteins:
Glycerol-3-phosphate dehydrogenase [NAD(+)], cytoplasmic (GPD1, Q5EA88); Dihydroxyacetone phosphate acyltransferase (GNPAT, A4IF87); Lipin 1 (LPIN1, E1BPE8); Diacylglycerol O-acyltransferase 1 (DGAT1, Q8MK44); 1-acyl-sn-glycerol-3-phosphate acyltransferase alpha (AGPAT1, Q95JH2)

Metabolites:
Coenzyme A; DG(i-21:0/i-21:0/0:0); Dihydroxyacetone phosphate; Glycerol 3-phosphate; Hydrogen Ion; Isoheneicosanoyl-CoA; Isotetracosanoyl-CoA; LPA(i-21:0/0:0); NAD; NADH; PA(i-21:0/i-21:0); Phosphate; TG(i-21:0/i-21:0/i-24:0); Water

Steps:
1. NADH + Dihydroxyacetone phosphate + Hydrogen Ion => NAD + Glycerol 3-phosphate; catalysed by Glycerol-3-phosphate dehydrogenase [NAD(+)], cytoplasmic (GPD1)
2. Isoheneicosanoyl-CoA + Glycerol 3-phosphate => Coenzyme A + LPA(i-21:0/0:0); catalysed by Dihydroxyacetone phosphate acyltransferase (GNPAT)
3. Transport: LPA(i-21:0/0:0) [Mitochondrial Outer Membrane] => LPA(i-21:0/0:0) [Endoplasmic Reticulum Membrane]
4. Isoheneicosanoyl-CoA + LPA(i-21:0/0:0) => Coenzyme A + PA(i-21:0/i-21:0); catalysed by 1-acyl-sn-glycerol-3-phosphate acyltransferase alpha (AGPAT1)
5. Water + PA(i-21:0/i-21:0) => DG(i-21:0/i-21:0/0:0) + Phosphate; catalysed by Lipin 1 (LPIN1)
6. Isotetracosanoyl-CoA + DG(i-21:0/i-21:0/0:0) => Coenzyme A + TG(i-21:0/i-21:0/i-24:0); catalysed by Diacylglycerol O-acyltransferase 1 (DGAT1)

Linked pathways:
Glycolysis via Dihydroxyacetone phosphate